Pathway: 2-Oxocarboxylic acid metabolism - Hypericibacter adhaerens
KEGG pathway hadh01210
Organism: Hypericibacter adhaerens (Prokaryotes > Bacteria > Alphaproteobacteria > Hypericibacter)
Projected from a reference pathway through KEGG orthologs, so not all of it need apply to this organism.
Class: Pathway map

Valine/isoleucine biosynthesis, pyruvate => valine / 2-oxobutanoate => isoleucine (module M00019, complete in this genome)
1) Pyruvate => (S)-2-Acetolactate. (S)-2-Acetolactate + CO2 <=> 2 Pyruvate (R00226, EC 2.2.1.6). Catalysed by acetolactate synthase I/II/III large subunit: FRZ61_09070, FRZ61_12170, FRZ61_18740, FRZ61_40730; acetolactate synthase I/III small subunit: ilvH (FRZ61_12180).
2) (S)-2-Acetolactate <=> 3-Hydroxy-3-methyl-2-oxobutanoic acid (R05071, EC 1.1.1.86). Catalysed by ketol-acid reductoisomerase: ilvC (FRZ61_12190).
3) 3-Hydroxy-3-methyl-2-oxobutanoic acid => (R)-2,3-Dihydroxy-3-methylbutanoate. (R)-2,3-Dihydroxy-3-methylbutanoate + NADP+ <=> 3-Hydroxy-3-methyl-2-oxobutanoic acid + NADPH + H+ (R04440, EC 1.1.1.86). Catalysed by ketol-acid reductoisomerase: ilvC.
* Alternative to steps 2-3: (S)-2-Acetolactate => (R)-2,3-Dihydroxy-3-methylbutanoate. (R)-2,3-Dihydroxy-3-methylbutanoate + NADP+ <=> (S)-2-Acetolactate + NADPH + H+ (R04439, EC 1.1.1.86). Catalysed by ketol-acid reductoisomerase: ilvC.
4) (R)-2,3-Dihydroxy-3-methylbutanoate => 3-Methyl-2-oxobutanoic acid. (R)-2,3-Dihydroxy-3-methylbutanoate <=> 3-Methyl-2-oxobutanoic acid + H2O (R04441, EC 4.2.1.9). Catalysed by dihydroxy-acid dehydratase: ilvD (FRZ61_20300), ilvD1 (FRZ61_39550).
5) 3-Methyl-2-oxobutanoic acid <=> L-Valine. L-Valine + 2-Oxoglutarate <=> 3-Methyl-2-oxobutanoic acid + L-Glutamate (R01214, EC 2.6.1.42). Catalysed by branched-chain amino acid aminotransferase: FRZ61_09650, FRZ61_28230, FRZ61_40370, FRZ61_42890.
6) New starting compound: 2-Oxobutanoate => (S)-2-Aceto-2-hydroxybutanoate. Pyruvate + 2-Oxobutanoate <=> (S)-2-Aceto-2-hydroxybutanoate + CO2 (R08648, EC 2.2.1.6). Catalysed by acetolactate synthase I/II/III large subunit: FRZ61_09070, FRZ61_12170, FRZ61_18740, FRZ61_40730; acetolactate synthase I/III small subunit: ilvH.
7) (S)-2-Aceto-2-hydroxybutanoate <=> (R)-3-Hydroxy-3-methyl-2-oxopentanoate (R05069, EC 1.1.1.86). Catalysed by ketol-acid reductoisomerase: ilvC.
8) (R)-3-Hydroxy-3-methyl-2-oxopentanoate => (R)-2,3-Dihydroxy-3-methylpentanoate. (R)-2,3-Dihydroxy-3-methylpentanoate + NADP+ <=> (R)-3-Hydroxy-3-methyl-2-oxopentanoate + NADPH + H+ (R05068, EC 1.1.1.86). Catalysed by ketol-acid reductoisomerase: ilvC.
9) (R)-2,3-Dihydroxy-3-methylpentanoate => (S)-3-Methyl-2-oxopentanoic acid. (R)-2,3-Dihydroxy-3-methylpentanoate <=> (S)-3-Methyl-2-oxopentanoic acid + H2O (R05070, EC 4.2.1.9). Catalysed by dihydroxy-acid dehydratase: ilvD, ilvD1.
10) (S)-3-Methyl-2-oxopentanoic acid <=> L-Isoleucine. L-Isoleucine + 2-Oxoglutarate <=> (S)-3-Methyl-2-oxopentanoic acid + L-Glutamate (R02199, EC 2.6.1.42). Catalysed by branched-chain amino acid aminotransferase: FRZ61_09650, FRZ61_28230, FRZ61_40370, FRZ61_42890.

Citrate cycle, first carbon oxidation, oxaloacetate => 2-oxoglutarate (module M00010, complete in this genome)
1) Oxaloacetate + Acetyl-CoA => Citrate. Citrate + CoA <=> Acetyl-CoA + H2O + Oxaloacetate (R00351, EC 2.3.3.1). Catalysed by citrate synthase: FRZ61_22560.
2) Citrate => Isocitrate. Citrate <=> cis-Aconitate + H2O (R01325, EC 4.2.1.3). Catalysed by aconitate hydratase A / 2-methylisocitrate dehydratase: FRZ61_48800. Then: Isocitrate <=> cis-Aconitate + H2O (R01900, EC 4.2.1.3). Catalysed by aconitate hydratase A / 2-methylisocitrate dehydratase: FRZ61_48800. Alternatively: Citrate <=> Isocitrate (R01324, EC 4.2.1.3). Catalysed by aconitate hydratase A / 2-methylisocitrate dehydratase: FRZ61_48800.
3) Isocitrate => 2-Oxoglutarate. Isocitrate + NADP+ <=> Oxalosuccinate + NADPH + H+ (R01899, EC 1.1.1.42). Catalysed by isocitrate dehydrogenase: FRZ61_34300. Then: Oxalosuccinate <=> 2-Oxoglutarate + CO2 (R00268, EC 1.1.1.42). Catalysed by isocitrate dehydrogenase: FRZ61_34300. Alternatively: Isocitrate + NADP+ <=> 2-Oxoglutarate + CO2 + NADPH + H+ (R00267, EC 1.1.1.42). Catalysed by isocitrate dehydrogenase: FRZ61_34300.

Ornithine biosynthesis, glutamate => ornithine (module M00028, complete in this genome)
1) L-Glutamate => N-Acetyl-L-glutamate. Acetyl-CoA + L-Glutamate <=> CoA + N-Acetyl-L-glutamate (R00259, EC 2.3.1.1). Catalysed by glutamate N-acetyltransferase / amino-acid N-acetyltransferase: argJ (FRZ61_42440).
2) N-Acetyl-L-glutamate => N-Acetyl-L-glutamate 5-phosphate. ATP + N-Acetyl-L-glutamate <=> ADP + N-Acetyl-L-glutamate 5-phosphate (R02649, EC 2.7.2.8). Catalysed by acetylglutamate kinase: argB (FRZ61_05150).
3) N-Acetyl-L-glutamate 5-phosphate => N-Acetyl-L-glutamate 5-semialdehyde. N-Acetyl-L-glutamate 5-semialdehyde + Orthophosphate + NADP+ <=> N-Acetyl-L-glutamate 5-phosphate + NADPH + H+ (R03443, EC 1.2.1.38). Catalysed by N-acetyl-gamma-glutamyl-phosphate reductase: argC (FRZ61_25640).
4) N-Acetyl-L-glutamate 5-semialdehyde => N-Acetylornithine. N-Acetylornithine + 2-Oxoglutarate <=> N-Acetyl-L-glutamate 5-semialdehyde + L-Glutamate (R02283, EC 2.6.1.11). Catalysed by acetylornithine/N-succinyldiaminopimelate aminotransferase: argD (FRZ61_06090).
5) N-Acetylornithine => L-Ornithine. N-Acetylornithine + H2O <=> Acetate + L-Ornithine (R00669, EC 3.5.1.16). Catalysed by acetylornithine deacetylase: FRZ61_35450, FRZ61_36300, argE (FRZ61_48530). Alternatively: N-Acetylornithine + L-Glutamate <=> L-Ornithine + N-Acetyl-L-glutamate (R02282, EC 2.3.1.35). Catalysed by glutamate N-acetyltransferase / amino-acid N-acetyltransferase: argJ.

Leucine biosynthesis, 2-oxoisovalerate => 2-oxoisocaproate (module M00432, complete in this genome)
1) 3-Methyl-2-oxobutanoic acid + Acetyl-CoA => alpha-Isopropylmalate. alpha-Isopropylmalate + CoA <=> Acetyl-CoA + 3-Methyl-2-oxobutanoic acid + H2O (R01213, EC 2.3.3.13). Catalysed by 2-isopropylmalate synthase: leuA (FRZ61_12230), leuA (FRZ61_29220), FRZ61_36250.
2) alpha-Isopropylmalate => (2R,3S)-3-Isopropylmalate. alpha-Isopropylmalate <=> 2-Isopropylmaleate + H2O (R03968, EC 4.2.1.33). Catalysed by 3-isopropylmalate/(R)-2-methylmalate dehydratase large subunit: leuC (FRZ61_47390); 3-isopropylmalate/(R)-2-methylmalate dehydratase small subunit: leuD (FRZ61_47330). Then: (2R,3S)-3-Isopropylmalate <=> 2-Isopropylmaleate + H2O (R04001, EC 4.2.1.33). Catalysed by 3-isopropylmalate/(R)-2-methylmalate dehydratase large subunit: leuC; 3-isopropylmalate/(R)-2-methylmalate dehydratase small subunit: leuD.
3) (2R,3S)-3-Isopropylmalate => 4-Methyl-2-oxopentanoate. (2R,3S)-3-Isopropylmalate + NAD+ <=> (2S)-2-Isopropyl-3-oxosuccinate + NADH + H+ (R04426, EC 1.1.1.85). Catalysed by 3-isopropylmalate dehydrogenase: leuB (FRZ61_45670), leuB (FRZ61_47320). Then: 4-Methyl-2-oxopentanoate + CO2 <=> (2S)-2-Isopropyl-3-oxosuccinate (R01652). Non-enzymatic.

Isoleucine biosynthesis, pyruvate => 2-oxobutanoate (module M00535, partly present)
1) Pyruvate => (R)-2-Methylmalate. Reaction R07399. No gene is listed for this step.
2) (R)-2-Methylmalate => 2-Methylmaleate. (R)-2-Methylmalate <=> 2-Methylmaleate + H2O (R03896, EC 4.2.1.35). Catalysed by 3-isopropylmalate/(R)-2-methylmalate dehydratase large subunit: leuC; 3-isopropylmalate/(R)-2-methylmalate dehydratase small subunit: leuD.
3) 2-Methylmaleate => D-erythro-3-Methylmalate. 2-Methylmaleate + H2O <=> D-erythro-3-Methylmalate (R03898, EC 4.2.1.35). Catalysed by 3-isopropylmalate/(R)-2-methylmalate dehydratase large subunit: leuC; 3-isopropylmalate/(R)-2-methylmalate dehydratase small subunit: leuD.
4) D-erythro-3-Methylmalate => 2-Oxobutanoate. 2-Oxobutanoate + CO2 + NADH + H+ <=> D-erythro-3-Methylmalate + NAD+ (R00994, EC 1.1.1.85). Catalysed by 3-isopropylmalate dehydrogenase: leuB.

Further reactions
* L-Aspartate => 4-Phospho-L-aspartate. ATP + L-Aspartate <=> ADP + 4-Phospho-L-aspartate (R00480, EC 2.7.2.4). Catalysed by aspartate kinase: FRZ61_42270.
* 4-Phospho-L-aspartate => L-Aspartate 4-semialdehyde. L-Aspartate 4-semialdehyde + Orthophosphate + NADP+ <=> 4-Phospho-L-aspartate + NADPH + H+ (R02291, EC 1.2.1.11). Catalysed by aspartate-semialdehyde dehydrogenase: asd (FRZ61_47270).
* Links 2-Oxoglutarate + L-Phenylalanine and L-Glutamate + Phenylpyruvate. L-Phenylalanine + 2-Oxoglutarate <=> Phenylpyruvate + L-Glutamate (R00694, EC 2.6.1.1). Catalysed by aspartate aminotransferase: aatA (FRZ61_10050), FRZ61_48780.
* Links 2-Oxoglutarate + L-Tyrosine and L-Glutamate + 3-(4-Hydroxyphenyl)pyruvate. L-Tyrosine + 2-Oxoglutarate <=> 3-(4-Hydroxyphenyl)pyruvate + L-Glutamate (R00734, EC 2.6.1.1). Catalysed by aspartate aminotransferase: aatA, FRZ61_48780.
* 2-Oxoglutarate => Succinyl-CoA. 2-Oxoglutarate + CoA + NAD+ <=> Succinyl-CoA + CO2 + NADH + H+ (R08549, EC 1.2.1.105). Catalysed by 2-oxoglutarate dehydrogenase E1 component: sucA (FRZ61_47050); dihydrolipoyl dehydrogenase: FRZ61_21880, FRZ61_47020; 2-oxoglutarate dehydrogenase E2 component (dihydrolipoamide succinyltransferase): FRZ61_47040.
* 2-Oxoadipate => Glutaryl-CoA. 2-Oxoadipate + CoA + NAD+ <=> Glutaryl-CoA + CO2 + NADH + H+ (R01933, EC 1.2.1.-). Catalysed by dihydrolipoyl dehydrogenase: FRZ61_21880, FRZ61_47020; 2-oxoglutarate dehydrogenase E2 component (dihydrolipoamide succinyltransferase): FRZ61_47040.
* Pyruvate => Acetyl-CoA. Pyruvate + CoA + NAD+ <=> Acetyl-CoA + CO2 + NADH + H+ (R00209, EC 1.2.1.104). Catalysed by pyruvate dehydrogenase E1 component subunit alpha: pdhA (FRZ61_21840); pyruvate dehydrogenase E1 component subunit beta: pdhB (FRZ61_21850); pyruvate dehydrogenase E1 component: FRZ61_10790; dihydrolipoyl dehydrogenase: FRZ61_21880, FRZ61_47020; pyruvate dehydrogenase E2 component (dihydrolipoyllysine-residue acetyltransferase): FRZ61_21860.
* 3-Methyl-2-oxobutanoic acid => 2-Methylpropanoyl-CoA. 3-Methyl-2-oxobutanoic acid + CoA + NAD+ <=> 2-Methylpropanoyl-CoA + CO2 + NADH + H+ (R01210, EC 1.2.1.25). Catalysed by dihydrolipoyl dehydrogenase: FRZ61_21880, FRZ61_47020; 2-oxoisovalerate dehydrogenase E1 component: bkdA (FRZ61_41140).
* 2-Oxobutanoate <=> (S)-2-Aminobutanoate. (S)-2-Aminobutanoate + 2-Oxoglutarate <=> 2-Oxobutanoate + L-Glutamate (R10991, EC 2.6.1.42). Catalysed by branched-chain amino acid aminotransferase: FRZ61_09650, FRZ61_28230, FRZ61_40370, FRZ61_42890.
* (S)-3-Methyl-2-oxopentanoic acid => (S)-2-Methylbutanoyl-CoA. (S)-3-Methyl-2-oxopentanoic acid + CoA + NAD+ <=> (S)-2-Methylbutanoyl-CoA + CO2 + NADH + H+ (R03171, EC 1.2.1.25). Catalysed by dihydrolipoyl dehydrogenase: FRZ61_21880, FRZ61_47020; 2-oxoisovalerate dehydrogenase E1 component: bkdA.
* Oxaloacetate <=> L-Aspartate. L-Aspartate + 2-Oxoglutarate <=> Oxaloacetate + L-Glutamate (R00355, EC 2.6.1.1). Catalysed by aspartate aminotransferase: aatA, FRZ61_48780.
* alpha-Isopropylmalate => (2R,3S)-3-Isopropylmalate. (2R,3S)-3-Isopropylmalate <=> alpha-Isopropylmalate (R10170, EC 4.2.1.33). Catalysed by 3-isopropylmalate/(R)-2-methylmalate dehydratase large subunit: leuC; 3-isopropylmalate/(R)-2-methylmalate dehydratase small subunit: leuD.
* (2R,3S)-3-Isopropylmalate => 4-Methyl-2-oxopentanoate. (2R,3S)-3-Isopropylmalate + NAD+ <=> 4-Methyl-2-oxopentanoate + CO2 + NADH + H+ (R10052, EC 1.1.1.85). Catalysed by 3-isopropylmalate dehydrogenase: leuB.
* 4-Methyl-2-oxopentanoate <=> L-Leucine. L-Leucine + 2-Oxoglutarate <=> 4-Methyl-2-oxopentanoate + L-Glutamate (R01090, EC 2.6.1.42). Catalysed by branched-chain amino acid aminotransferase: FRZ61_09650, FRZ61_28230, FRZ61_40370, FRZ61_42890.
* 4-Methyl-2-oxopentanoate => 3-Methylbutanoyl-CoA. 4-Methyl-2-oxopentanoate + CoA + NAD+ <=> 3-Methylbutanoyl-CoA + CO2 + NADH + H+ (R01651, EC 1.2.1.25). Catalysed by dihydrolipoyl dehydrogenase: FRZ61_21880, FRZ61_47020; 2-oxoisovalerate dehydrogenase E1 component: bkdA.
* 2-(2'-Methylthio)ethylmalic acid <=> 3-(2'-Methylthio)ethylmalic acid (R08620, EC 4.2.1.170). Catalysed by 3-isopropylmalate/(R)-2-methylmalate dehydratase large subunit: leuC.
* Links 2-Oxo-5-methylthiopentanoic acid and Homomethionine. 2-Oxo-5-methylthiopentanoic acid + L-Amino acid <=> Homomethionine + 2-Oxo acid (R08622, EC 2.6.1.-). Catalysed by branched-chain amino acid aminotransferase: FRZ61_09650, FRZ61_28230, FRZ61_40370, FRZ61_42890.
* 2-(3'-Methylthio)propylmalic acid <=> 3-(3'-Methylthio)propylmalic acid (R08624, EC 4.2.1.170). Catalysed by 3-isopropylmalate/(R)-2-methylmalate dehydratase large subunit: leuC.
* Links 2-Oxo-6-methylthiohexanoic acid and Dihomomethionine. 2-Oxo-6-methylthiohexanoic acid + L-Amino acid <=> Dihomomethionine + 2-Oxo acid (R08626, EC 2.6.1.-). Catalysed by branched-chain amino acid aminotransferase: FRZ61_09650, FRZ61_28230, FRZ61_40370, FRZ61_42890.
* 2-(4'-Methylthio)butylmalic acid <=> 3-(4'-Methylthio)butylmalic acid (R08628, EC 4.2.1.170). Catalysed by 3-isopropylmalate/(R)-2-methylmalate dehydratase large subunit: leuC.
* 2-(5'-Methylthio)pentylmalic acid <=> 3-(5'-Methylthio)pentylmalic acid (R08634, EC 4.2.1.170). Catalysed by 3-isopropylmalate/(R)-2-methylmalate dehydratase large subunit: leuC.
* 2-(6'-Methylthio)hexylmalic acid <=> 3-(6'-Methylthio)hexylmalic acid (R08641, EC 4.2.1.170). Catalysed by 3-isopropylmalate/(R)-2-methylmalate dehydratase large subunit: leuC.
* 2-(7'-Methylthio)heptylmalic acid <=> 3-(7'-Methylthio)heptylmalic acid (R08645, EC 4.2.1.170). Catalysed by 3-isopropylmalate/(R)-2-methylmalate dehydratase large subunit: leuC.

Modules complete in this genome
* Valine/isoleucine biosynthesis, pyruvate => valine / 2-oxobutanoate => isoleucine (M00019)
* Ornithine biosynthesis, glutamate => ornithine (M00028)
* Citrate cycle, first carbon oxidation, oxaloacetate => 2-oxoglutarate (M00010)
* Citrate cycle, second carbon oxidation, 2-oxoglutarate => oxaloacetate (M00011)
* Leucine biosynthesis, 2-oxoisovalerate => 2-oxoisocaproate (M00432)
* Pyruvate oxidation, pyruvate => acetyl-CoA (M00307)
